Path2Models BMID000000141421: D-Arginine and D-ornithine metabolism
Organism: Bacillus cereus (strain ATCC 10987)
3 reactions and 2 genes.
The model assigns no subsystems; reactions are grouped by the KEGG pathway of their KEGG reaction, so a group may be only a fragment of its pathway. Arrows are two-way because the pipeline did not curate directions.

1. D-Arginine:2-oxoglutarate aminotransferase, EC 2.6.1.21
   D-argininium(1+) + a 2-oxocarboxylate <-> 5-guanidino-2-oxopentanoate + a D-amino acid  (intracellular)
   Genes: BCE_2285 or BCE_5351

2. D-Ornithine:2-oxoglutarate aminotransferase, EC 2.6.1.21
   D-ornithinium(1+) + a 2-oxocarboxylate <-> 5-amino-2-oxopentanoic acid zwitterion + a D-amino acid  (intracellular)
   Genes: BCE_2285 or BCE_5351

3. D-Ornithine:oxygen oxidoreductase (deaminating), EC 1.4.3.3
   NH4(+) + 5-amino-2-oxopentanoic acid zwitterion + hydrogen peroxide <-> D-ornithinium(1+) + H2O + dioxygen  (intracellular)
   Genes: BCE_2285 or BCE_5351